One subsystem of EMBL GEMs Fusobacterium necrophorum subsp funduliforme ATCC 51357, a genome-scale metabolic model of Fusobacterium necrophorum subsp funduliforme ATCC 51357: 3 reactions and 1 gene.
The model file names no subsystems; reactions are grouped by the subsystem or pathway that their identifiers have in BiGG, VMH, KEGG or MetaCyc, so a group may be only a fragment of its pathway.

1. Glycolate oxidase, EC 1.1.3.15
   Glycolate + O2 => Glyoxylate + Hydrogen peroxide  (cytosol)
   Genes: WP_005958800.1

2. Glyoxylate oxidase
   Glyoxylate + H2O + NAD+ => 2 H+ + NADH + Oxalate  (cytosol)

3. Serine-glyoxilate aminotransferase, EC 2.6.1.45
   Glyoxylate + L-Serine <=> Glycine + Hydroxypyruvate  (cytosol)

Subsystem: Glyoxylate and dicarboxylate metabolism